Valine, leucine and isoleucine degradation in Acinetobacter baumannii strain 470.1575
Subsystem of iCN718 strain model 470.1575, a genome-scale metabolic model of Acinetobacter baumannii strain 470.1575. It holds 14 reactions and 25 genes.

1. Branched-chain-amino-acid transaminase
   (S)-3-Methyl-2-oxopentanoate + L-Glutamate <-> 2-Oxoglutarate + L-Isoleucine  (cytosol)
   Genes: ABAYE0577

2. ACCDH
   Butanoyl-CoA + FAD <-> 3-Methylbut-2-enoyl-CoA + FADH2  (cytosol)
   Genes: (ABAYE0476 or ABAYE2013) or ABAYE2288

3. HVE
   3-Hydroxyisovaleryl-CoA <-> 3-Methylbut-2-enoyl-CoA + H2O  (cytosol)

4. MCTC_1
   3-Methylbut-2-enoyl-CoA + ATP C10H12N5O13P3 + Bicarbonate -> 3-Methylglutaconyl-CoA + ADP C10H12N5O10P2 + Phosphate  (cytosol)
   Genes: ABAYE3079

5. HACDH
   H+ + (S)-Methylmalonate semialdehyde + NADH <-> S-3-hydroxyisobutyrate + NAD+  (cytosol)
   Genes: ABAYE1411 or ABAYE2460 or ABAYE3470

6. HIBUTD
   S-3-hydroxyisobutyrate + NAD+ -> H+ + Malonate semialdehyde + NADH  (cytosol)
   Genes: ABAYE3767

7. MADH
   (S)-Methylmalonate semialdehyde + NAD+ -> CO2 + Methylmalonate + NADH  (cytosol)
   Genes: ABAYE1028 or ABAYE1460 or ABAYE2837

8. R02661
   FAD + Isobutyryl-CoA <-> 2-Methylprop-2-enoyl-CoA + FADH2  (cytosol)
   Genes: ABAYE0476 or ABAYE2013

9. 3-hydroxyacyl-CoA dehydratase (3-hydroxyisobutyryl-CoA) (mitochondria), EC 4.2.1.17
   2-Methylprop-2-enoyl-CoA + H2O -> (S)-3-Hydroxyisobutyryl-CoA  (cytosol)
   Genes: ABAYE0482 or ABAYE0915 or ABAYE2065 or ABAYE2290 or ABAYE2369 or ABAYE2370 or ABAYE2628 or ABAYE2852 or ABAYE3186 or ABAYE3763 or ABAYE3764

10. 2-oxoisovalerate dehydrogenase (acylating; 3-methyl-2-oxopentanoate), EC 1.3.99.3
   2-Methylbutanoyl-CoA + FAD <-> Trans-2-Methylbut-2-enoyl-CoA + FADH2  (cytosol)
   Genes: ABAYE0476 or ABAYE2013

11. 2 Methylprop 2 enoyl CoA  2 Methylbut 2 enoyl CoA, EC 4.2.1.17
   Trans-2-Methylbut-2-enoyl-CoA + H2O -> (S)-3-Hydroxy-2-methylbutyryl-CoA  (cytosol)
   Genes: ABAYE0482 or ABAYE0915 or ABAYE2065 or ABAYE2290 or ABAYE2369 or ABAYE2370 or ABAYE2628 or ABAYE2852 or ABAYE3186 or ABAYE3763 or ABAYE3764

12. 3 hydroxyacyl CoA dehydrogenase  2 Methylacetoacetyl CoA, EC 1.1.1.178, 1.1.1.35
   (S)-3-Hydroxy-2-methylbutyryl-CoA + NAD+ <-> 2-Methyl-3-acetoacetyl-CoA + H+ + NADH  (cytosol)
   Genes: ABAYE1411 or ABAYE2460 or ABAYE3470

13. 2-Methylacetyl-CoA thiolase, EC 2.3.1.16, 2.3.1.9
   2-Methyl-3-acetoacetyl-CoA + CoA -> Acetyl-CoA + Propanoyl-CoA  (cytosol)
   Genes: ABAYE3471

14. OOAP
   L-Alanine + (S)-Methylmalonate semialdehyde <-> L-3-Aminoisobutanoate + Pyruvate  (cytosol)
   Genes: ABAYE1295